24_shewanella_putrefaciens_gca_900457125 (hariszaf/metabolic_toy_model), a genome-scale metabolic model of an organism or community that the file does not name: subsystems with one or two reactions
The model file names no subsystems; reactions are grouped by the subsystem or pathway that their identifiers have in BiGG, VMH, KEGG or MetaCyc, so a group may be only a fragment of its pathway.

- H2O + Isochorismate → Pyruvate + 2,3-Dihydroxy-2,3-dihydrobenzoate in the cytosol. Isochorismate pyruvate-hydrolase (EC 3.3.2.1), encoded by ENSB:IidDbnn7yDC00-E.
Subsystem: Biosynthesis of siderophore group nonribosomal peptides

- S-Ribosylhomocysteine → Homocysteine + 4-5-dihydroxy-2-3-pentanedione in the cytosol. S-ribosylhomocysteine lyase (EC 4.4.1.21), encoded by ENSB:sy1rHiT_H-_L5DT.
Subsystem: S-adenosyl-L-methionine cycle I

- Glycerol-3-phosphate + Ubiquinone-8 → Glycerone-phosphate + Ubiquinol-8 in the cytosol. sn-glycerol 3-phosphate:ubiquinone-8 oxidoreductase (EC 1.1.5.3, 1.1.99.5), encoded by ENSB:sKaUOlIWTSnD48L.
- Glycerol-3-phosphate + 2-Demethylmenaquinone 8 → Glycerone-phosphate + 2-Demethylmenaquinol 8 in the cytosol. anaerobic glycerol-3-phosphate dehydrogenase (EC 1.1.5.3, 1.1.99.5), encoded by ENSB:sKaUOlIWTSnD48L.
Subsystem: glycerol-3-phosphate to cytochrome bo oxidase electron transfer

- D-Arabinose5-phosphate ⇌ D-Ribulose5-phosphate in the cytosol. D-arabinose-5-phosphate aldose-ketose-isomerase (EC 5.3.1.13), encoded by ENSB:Nii3jpMKhYpiuVG.
Subsystem: superpathway of (Kdo)2-lipid A biosynthesis

- H2O + PPi → 2 Phosphate + H+ in the cytosol. diphosphate phosphohydrolase (EC 3.6.1.1), encoded by ENSB:zk8hNfcI2XplNFw.
Subsystem: (aminomethyl)phosphonate degradation

- ATP + Acetate ⇌ ADP + Acetylphosphate in the cytosol. ATP:acetate phosphotransferase (EC 2.7.2.1, 2.7.2.15), encoded by ENSB:R11SKhGM76g9TeL.
- Phosphate + Acetyl-CoA ⇌ CoA + Acetylphosphate in the cytosol. acetyl-CoA:phosphate acetyltransferase (EC 2.3.1.8), encoded by ENSB:bajTYpiDSvTjY5B.
Subsystem: Taurine and hypotaurine metabolism

- Acetyl-CoA + Spermidine → CoA + H+ + N1-Acetylspermidine in the cytosol. Spermidine acetyltransferase (EC 2.3.1.57), encoded by ENSB:YqIY_NWvpzp6TCA.
Subsystem: spermine and spermidine degradation I

- H2O + Inositol 1-phosphate → Phosphate + L-Inositol in the cytosol. 1D-myo-Inositol 1-phosphate phosphohydrolase (EC 3.1.3.25), encoded by ENSB:jPO0aCqvEJkKKN3.
- H2O + Inositol 4-phosphate → Phosphate + L-Inositol in the cytosol. 1D-myo-Inositol 4-phosphate phosphohydrolase (EC 3.1.3.25), encoded by ENSB:jPO0aCqvEJkKKN3.
Subsystem: Inositol phosphate metabolism

- H2O + Lauroyl-CoA → CoA + H+ + ddca in the cytosol. lauroyl-CoA hydrolase (EC 3.1.2.2), encoded by ENSB:435p_lA8j3VlrLd.
Subsystem: sporopollenin precursors biosynthesis

- O2 + Homogentisate → H+ + 4-Maleylacetoacetate in the cytosol. Homogentisate:oxygen 1,2-oxidoreductase (decyclizing) (EC 1.13.11.5), encoded by ENSB:bGSgfrgiW0_iUgo.
- H+ + Fumarate + Acetoacetate ⇌ H2O + Fumarylacetoacetate in the cytosol. 4-fumarylacetoacetate fumarylhydrolase (EC 3.7.1.2), encoded by ENSB:wvE9NIEHIYHK5t-.
Subsystem: Tyrosine metabolism

- L-Glutamate + L-3-Cyanoalanine ⇌ H2O + gamma-Glutamyl-beta-cyanoalanine in the cytosol. (5-Glutamyl)-peptide:amino-acid 5-glutamyltransferase (EC 2.3.2.2), encoded by ENSB:TMhrHnbN8DaCl1R or ENSB:Qi8i4mtvyoD3tgB.
Subsystem: Cyanoamino acid metabolism

- Pyruvate + L-Aspartate4-semialdehyde → 2 H2O + H+ + Dihydrodipicolinate in the cytosol. L-Aspartate-4-semialdehyde hydro-lyase (adding pyruvate and cyclizing) (EC 4.2.1.52), encoded by ENSB:Xm-EAEAws_dhrXE.
Subsystem: L-lysine biosynthesis I

- Glycerol-3-phosphate + strcoa → CoA + 1-octadecanoyl-sn-glycerol 3-phosphate in the cytosol. acyl-CoA:sn-glycerol-3-phosphate 1-O-acyltransferase (EC 2.3.1.15), encoded by ENSB:IHAgtR1sVXx45bm.
Subsystem: superpathway of phospholipid biosynthesis I (bacteria)

- UTP + Glucose-1-phosphate → PPi + UDP-glucose in the cytosol. UTP:alpha-D-glucose-1-phosphate uridylyltransferase (EC 2.7.7.9), encoded by ENSB:HJ185PV835_INJA or ENSB:CDFWGqzg3yGKsg_ or ENSB:GKi0gqZ07ccMu1t.
- H2O + NADP + 2,5-Dioxopentanoate → NADPH + 2-Oxoglutarate + 2 H+ in the cytosol. 2,5-dioxopentanoate:NADP+ 5-oxidoreductase (EC 1.2.1.26, 1.2.1.3), encoded by ENSB:fSF85w18RkiMBPG.
Subsystem: Pentose and glucuronate interconversions

- NADPH + Acrylyl-CoA ⇌ NADP + Propionyl-CoA in the cytosol. propanoyl-CoA:NADP+ 2-oxidoreductase (EC 1.3.1.-, 1.3.1.84), encoded by ENSB:lXTMFQmMXG3sEtx.
- Fumarate + FADH2 → FAD + Succinate + H+ in the cytosol. Succinate:(acceptor) oxidoreductase (EC 1.3.99.1), encoded by ENSB:JkuERYXkRLlsw35 or ENSB:Hb2CED1igDqGvw6.
Subsystem: Carbon fixation pathways in prokaryotes

- H2O + 2-Deoxy-D-glucose 6-phosphate → Phosphate + H+ + 2-Deoxy-D-glucose in the cytosol. 2-Deoxy-D-glucose 6-phosphate phosphohydrolase (EC 3.1.3.68), encoded by ENSB:Tzg8LMSoQGdynor.
Subsystem: 2-deoxy-D-glucose 6-phosphate degradation

- O2 + H2O2 → 2 H+ + 2 O2- in the cytosol. Superoxide:superoxide oxidoreductase (EC 1.15.1.1), encoded by ENSB:WWQ_1LIg9-sHAK0 or ENSB:T65lyid6MfjfCgy.
Subsystem: superoxide radicals degradation

- H2O + 3-oxoadipate-enol-lactone → H+ + 3-Oxoadipate in the cytosol. 4-Carboxymethylbut-3-en-4-olide enol-lactonohydrolase (EC 3.1.1.24), encoded by ENSB:m0hS4srMxkpTjVu.
- 5 H+ + Succinyl-CoA + 3-Oxoadipate ⇌ Succinate + 3-Oxoadipyl-CoA in the cytosol. Succinyl-CoA:3-oxoadipate CoA-transferase (EC 2.8.3.6), encoded by ENSB:2KUQ5lK5_fBpaVS or ENSB:GVepNvDborzv62y or ENSB:3FxncbnVq1qZo69 or ENSB:qcwltGtMSVduuGF.
Subsystem: Benzoate degradation

- ATP + H2CO3 + Geranoyl-CoA → ADP + Phosphate + H+ + Isohexenyl-glutaconyl-CoA in the cytosol. Geranoyl-CoA:carbon-dioxide ligase (ADP-forming) (EC 6.4.1.5), encoded by ENSB:GK013YLTN6Hdgbt.
- 3-Hydroxy-3-(4-methylpent-3-en-1-yl)glutaryl-CoA ⇌ Acetate + 7-Methyl-3-oxo-6-octenoyl-CoA in the cytosol. 3-hydroxy-3-(4-methylpent-3-en-1-yl)glutaryl-CoA acetate-lyase (7-methyl-3-oxooct-6-enoyl-CoA-forming) (EC 4.1.3.26, 4.1.3.4), encoded by ENSB:dErJ-QCuDD9yMOr.
Subsystem: Geraniol degradation

- ATP + L-Proline + tRNA(Pro) → PPi + AMP + 2 H+ + L-Prolyl-tRNA(Pro) in the cytosol. L-Proline:tRNA(Pro) ligase (AMP-forming) (EC 6.1.1.15), encoded by ENSB:NPLW38msyZq3DfZ.
Subsystem: Aminoacyl-tRNA biosynthesis

- Isopentenyldiphosphate + Farnesyldiphosphate → PPi + H+ + trans,trans,cis-Geranylgeranyl diphosphate in the cytosol. Farnesyl diphosphate:Isopentenyl diphosphate farnesyl cistransferase (EC 2.5.1.-), encoded by ENSB:Lgtcs_6W93pPtPD.
Subsystem: rubber biosynthesis

- ADP-L-glycero-D-manno-heptose + heptosyl-kdo2-lipidA ⇌ ADP + heptosyl-heptosyl-kdo2-lipidA in the cytosol. heptosyltransferase II (LPS core synthesis) (EC 2.-.-.-), encoded by ENSB:ra4FODIwmFkL7O3.
Subsystem: Lipid A-core biosynthesis (E. coli K-12)

- NADH + H+ + Butanal ⇌ NAD + n-Butanol in the cytosol. rxn02527 (EC 1.1.1.-), encoded by ENSB:uQVkoUVgg5bVqyn.
- ATP + CoA + Acetoacetate → PPi + AMP + H+ + Acetoacetyl-CoA in the cytosol. Acetoacetate:CoA ligase (AMP-forming) (EC 6.2.1.16), encoded by (ENSB:QnKEO3NHARgAQdD or ENSB:3ufYvvR5yXv3bTT or ENSB:TYFzsBCQrGN8eIT or ENSB:IOCjDMI73SPDdp3 or ENSB:ejax-OxlpH6w24h or ENSB:Ac0E7OtnsKxqD3e) and ENSB:b-MC5ttNtVuwzh5.
Subsystem: Butanoate metabolism

- D-fructose-1-phosphate ⇌ Glycerone-phosphate + D-Glyceraldehyde in the cytosol. D-Fructose 1-phosphate D-glyceraldehyde-3-phosphate-lyase (EC 4.1.2.13), encoded by ENSB:QRuGddyYY6KXnLw.
Subsystem: Fructose and mannose metabolism

- Phosphoenolpyruvate + Glycerone ⇌ Pyruvate + Glycerone-phosphate in the cytosol. Phosphoenolpyruvate:glycerone phosphotransferase (EC 2.7.1.121), encoded by ENSB:L0Aw5K4crMZjP3_.
Subsystem: glycerol degradation V

- NADP + S-(Hydroxymethyl)glutathione ⇌ NADPH + H+ + S-Formylglutathione in the cytosol. S-(hydroxymethyl)glutathione:NADP+ oxidoreductase (EC 1.1.1.284), encoded by ENSB:5ZWQJcYqLnJzDfs.
Subsystem: formaldehyde oxidation II (glutathione-dependent)

- NAD + 6-Phospho-D-gluconate → NADH + CO2 + D-Ribulose5-phosphate in the cytosol. rxn11040 (EC 1.1.1.343, 1.1.1.44), encoded by ENSB:fLGWXmIjGbRIYOS.
Subsystem: heterolactic fermentation

- ADP [cytosol] + Phosphate [cytosol] + 4 H+ [extracellular] ⇌ H2O [cytosol] + ATP [cytosol] + 3 H+ [cytosol]. F(1)-ATPase (EC 3.6.3.14, 7.1.2.2), encoded by ENSB:6ad8J0N9p78Tm6B or (ENSB:SZWvcs-JWZ2ll1l and ENSB:--dj8Q7WwGN4ZeC and ENSB:Cc3MJdhBdRRuJyd and ENSB:kua5Uu-t0kaYI3s and ENSB:docP7_2r-14SU8F and ENSB:rwXXznrl5pqWpCv) or ENSB:Bh1zRJiJlNHZoVz or ENSB:4-OWvxGDThYTZRQ.
Subsystem: ATP biosynthesis

- L-Alanine ⇌ D-Alanine in the cytosol. alanine racemase (EC 5.1.1.1), encoded by ENSB:nuCo68OsV5SSqZI.
- ATP + 2 D-Alanine → ADP + Phosphate + H+ + Ala-Ala in the cytosol. D-AlanineD-Alanine ligase (ADP-forming) (EC 6.3.2.4), encoded by ENSB:mfA8UQBENeVhsTk.
Subsystem: D-Alanine metabolism

- D-Lactate + Ubiquinone-8 → Pyruvate + Ubiquinol-8 in the cytosol. D-lactate dehydrogenase (EC 1.1.-.-, 1.1.2.4, 1.1.5.-), encoded by ENSB:q-sFkGYxuwEn3xG.
Subsystem: superpathway of methylglyoxal degradation

- NADH + H+ + Ubiquinone-8 → NAD + Ubiquinol-8 in the cytosol. dihydronicotinamide adenine dinucleotide-coenzyme Q reductase (EC 1.6.5.2, 1.6.5.3, 1.6.5.9), encoded by ENSB:sZ3WKb1Npvfa46f or ENSB:mbmrgzopSYAJfv2 or ENSB:_kUn-HbtTavGxpz or ENSB:WXs2SCDro43w7Vr.
- Succinate + Ubiquinone-8 ⇌ Fumarate + Ubiquinol-8 in the cytosol. fumarate reductase complex (i.e. FRD, involved in anaerobic respiration, repressed in aerobic respiration) (EC 1.3.5.1, 1.3.99.1), encoded by ENSB:8FxvlHGybHNj0hd or ENSB:SzSeEeVp-krMQfp or ENSB:SVD-lSoZu-Kl0IC or ENSB:Yit159j0MZHLJ2Y or (ENSB:Hb2CED1igDqGvw6 and ENSB:JkuERYXkRLlsw35).
Subsystem: aerobic respiration I (cytochrome c)

- H2O + strcoa → CoA + H+ + ocdca in the cytosol. Stearoyl-CoA hydrolase (EC 3.1.2.2), encoded by ENSB:435p_lA8j3VlrLd.
Subsystem: Biosynthesis of unsaturated fatty acids

- Isopentenyldiphosphate + Geranylgeranyl diphosphate → PPi + H+ + pendp in the cytosol. geranylgeranyl-diphosphate:isopentenyl-diphosphate transtransferase (EC 2.5.1.81), encoded by ENSB:usDRXYbQ4Hohrps.
Subsystem: ophiobolin F biosynthesis

- H2O + ATP + Selenide → Phosphate + AMP + 2 H+ + Selenophosphate in the cytosol. ATP:selenide, water phosphotransferase (EC 2.7.9.3), encoded by ENSB:t5q-G6eRCh1HCkP.
Subsystem: Selenocompound metabolism

- ATP + CoA + ocdca → PPi + AMP + H+ + strcoa in the cytosol. acyl-coenzyme A ligase (EC 6.2.1.3), encoded by ENSB:QnKEO3NHARgAQdD or ENSB:3ufYvvR5yXv3bTT or ENSB:TYFzsBCQrGN8eIT or ENSB:IOCjDMI73SPDdp3 or ENSB:ejax-OxlpH6w24h or ENSB:Ac0E7OtnsKxqD3e.
- ATP + CoA + Myristic acid → PPi + AMP + H+ + Myristoyl-CoA in the cytosol. acyl-coenzyme A ligase (EC 6.2.1.3), encoded by ENSB:QnKEO3NHARgAQdD or ENSB:3ufYvvR5yXv3bTT or ENSB:TYFzsBCQrGN8eIT or ENSB:IOCjDMI73SPDdp3 or ENSB:ejax-OxlpH6w24h or ENSB:Ac0E7OtnsKxqD3e.
Subsystem: long-chain fatty acid activation

- FADH2 + Methacrylyl-CoA → FAD + H+ + Isobutyryl-CoA in the cytosol. isobutyryl-CoA dehydrogenase (EC 1.3.8.-), encoded by ENSB:ynzS-Qt5S5ddj1I.
Subsystem: L-valine degradation I

- H2O + 4-Nitrophenyl phosphate → Phosphate + PNP in the cytosol. 4-Nitrophenyl phosphate phosphohydrolase (EC 3.1.3.1, 3.1.3.2, 3.1.3.41), encoded by ENSB:H5qOmkd-48stfes or ENSB:uZzgkLQiGPYC9tj or ENSB:cr2Hg4ajWj1FlMF.
Subsystem: Aminobenzoate degradation

- S-Dihydroorotate + Ubiquinone-8 → Orotate + Ubiquinol-8 in the cytosol. (S)-dihydroorotate:quinone oxidoreductase (EC 1.3.3.1, 1.3.5.2), encoded by ENSB:Sexhl9Vr1S9g0nS.
Subsystem: superpathway of histidine, purine, and pyrimidine biosynthesis

- ATP + Decanoate + ACP → PPi + AMP + H+ + Decanoyl-ACP in the cytosol. acyl-[acyl-carrier-protein] synthetase  (n-C10:0) (EC 6.2.1.20), encoded by ENSB:B-3r6-yStWIVvlC or ENSB:L7NMndmcXLSlTRn or ENSB:d9nXvpRRzMGWBl6 or ENSB:Jl_v-iYuOPaQfes.
Subsystem: 9-decynoate biosynthesis

- O2 + L-Tryptophan → N-Formylkynurenine in the cytosol. L-tryptophan:oxygen 2,3-oxidoreductase (decyclizing) (EC 1.13.11.11, 1.13.11.52), encoded by ENSB:PWAjr8yqeihE9YY.
- 2-Amino-3-carboxymuconate semialdehyde → H2O + Quinolinate in the cytosol. rxn02989, no gene assigned.
Subsystem: Tryptophan metabolism

- ATP + Formate + GAR → ADP + Phosphate + H+ + N-Formyl-GAR in the cytosol. glycinamide ribonucleotide transformylase (EC 2.1.2.-), encoded by ENSB:BKh0-wSTktSJzgg.
Subsystem: superpathway of purine nucleotides de novo biosynthesis II

- NADP + D-glucose-6-phosphate ⇌ NADPH + H+ + 6-phospho-D-glucono-1-5-lactone in the cytosol. D-glucose-6-phosphate:NADP+ 1-oxidoreductase (EC 1.1.1.363, 1.1.1.49), encoded by ENSB:IjX2J_PJ7T6t7ZV.
Subsystem: pentose phosphate pathway (oxidative branch) I

- 2 H+ + 4-Amino-2-methyl-5-diphosphomethylpyrimidine + (2R,5Z)-4-methyl-5-[2-(phosphonatooxy)ethylidene]-2,5-dihydro-1,3-thiazole-2-carboxylate → CO2 + PPi + Thiamine phosphate in the cytosol. thiamin phosphate synthase (EC 2.5.1.3), encoded by ENSB:y-BbRbjghfjhExz.
Subsystem: thiamine diphosphate biosynthesis I (E. coli)

- 2 H2O + H+ + (2R,5Z)-4-methyl-5-[2-(phosphonatooxy)ethylidene]-2,5-dihydro-1,3-thiazole-2-carboxylate + C-terminal Gly-Gly residue → 1-deoxy-D-xylulose5-phosphate + Iminoglycine + C-terminal Gly-NH-CH(2)-C(O)SH residue in the cytosol. thiazole synthase (EC 2.8.1.10), encoded by ENSB:xju0W1bGTq0s04u.
Subsystem: thiazole biosynthesis II (aerobic bacteria)

- H+ + Molybdopterin + Mo-molybdopterin ⇌ H2O + bis(molybdenum cofactor) in the cytosol. rxn41683_c0, encoded by ENSB:pzoiknMu1x1BjAh.
- 2 GTP + bis(molybdenum cofactor) ⇌ 2 PPi + bis(guanylyl molybdopterin) cofactor in the cytosol. rxn44539_c0 (EC 2.7.7.77), encoded by ENSB:pzoiknMu1x1BjAh.
Subsystem: bis(guanylyl molybdenum cofactor) biosynthesis

- FMNH2 + DMAP ⇌ Phosphate + 3,3,4,5-tetramethyl-7-[(2S,3S,4R)-2,3,4-trihydroxy-5-(phosphonatooxy)pentyl]-2,3-dihydro-1H,7H-naphtho[1,8-fg]pteridine-9,11(8H,10H)-dione in the cytosol. rxn46694_c0 (EC 2.5.1.129), encoded by ENSB:a8BpsAj9fd0oESH.
Subsystem: prenylated FMNH2 biosynthesis

- L-Lysine + 8-Amino-7-oxononanoate ⇌ 7-8-Diaminononanoate + Allysine in the cytosol. L-lysine:8-amino-7-oxononanoate aminotransferase (EC 2.6.1.105), encoded by ENSB:pm-ZYTbiWeTNlSq.
Subsystem: biotin biosynthesis II

- NADPH + S-Adenosyl-L-methionine + L-Tyrosine ⇌ NADP + L-Methionine + p-Cresol + 5'-Deoxyadenosine + Iminoglycine in the cytosol. rxn42709_c0 (EC 4.1.99.19), encoded by ENSB:U1XD-uMM8GocdBT.
Subsystem: thiazole biosynthesis I (facultative anaerobic bacteria)

- GTP + Mo-molybdopterin ⇌ PPi + MGD in the cytosol. MobA (EC 2.7.7.77), encoded by ENSB:pzoiknMu1x1BjAh.
Subsystem: guanylyl molybdenum cofactor biosynthesis

- NAD + CoA + Pyruvate → NADH + CO2 + Acetyl-CoA in the cytosol. pyruvate:NAD+ 2-oxidoreductase (CoA-acetylating) (EC 1.2.1.-, 1.2.1.M10, 1.2.4.1), encoded by ENSB:cMgstOVCNuDZ-AP or ENSB:he9KD-en3ITuyxY or ENSB:9MM-yubIt8T-e94 or ENSB:9MM-yubIt8T-e94.
Subsystem: pyruvate fermentation to acetate and lactate I

- H2O [cytosol] + ATP [cytosol] + tungstate [extracellular] → ADP [cytosol] + Phosphate [cytosol] + H+ [cytosol] + tungstate [cytosol]. tungstate transport via ABC system (periplasm) (EC 7.3.2.g), encoded by ENSB:Z1Yn-v1jOS7K7sc or ENSB:FQbgnw4kvZBZCJo or ENSB:Kkz03lI3Gvl7z0G.
Subsystem: bis(tungstenpterin) cofactor biosynthesis

- H2O + 1-Hydroxy-2-methyl-2-butenyl 4-diphosphate + Oxidized-flavodoxins ⇌ 2 H+ + 2-C-methyl-D-erythritol2-4-cyclodiphosphate + Reduced-flavodoxins in the cytosol. rxn43581_c0 (EC 1.17.7.3), encoded by ENSB:cNtwzspYYE6K5VC.
Subsystem: methylerythritol phosphate pathway I

- Octanoyl-ACP + Gcv-H ⇌ H+ + ACP + N(6)-octanoyl-L-lysine residue in the cytosol. octanoyl:GcvH transferase (EC 2.3.1.181), encoded by ENSB:SjoMyWkaTZe4TOC.
Subsystem: lipoate biosynthesis and incorporation III (Bacillus)

- NADPH + O2 + Ornithine ⇌ H2O + NADP + (2S)-2-azaniumyl-5-(hydroxyamino)pentanoate in the cytosol. rxn42682_c0 (EC 1.14.13.195), encoded by ENSB:VYvW4c4UUFAGaRM.
Subsystem: pyoverdine I biosynthesis

- Phosphate + Maltotetraose → Glucose-1-phosphate + Amylotriose in the cytosol. maltodextrin phosphorylase (EC 2.4.1.1), encoded by ENSB:XsRujrGoVdbnGnM.
Subsystem: glycogen degradation I

- H2O2 + 2-Oxo-6-aminocaproate → H2O + CO2 + 5-Aminopentanoate in the cytosol. RXN-8243, no gene assigned.
Subsystem: L-lysine degradation VII